Energy Production and Conversion: Glycolysis/Gluconeogenesis in an organism or community that the file does not name
Subsystem of Model Exported from COBRA Toolbox (Diogo-Antunes/MastersProject), a genome-scale metabolic model of an organism or community that the file does not name. It holds 23 reactions and 26 genes.

1. Enolase (ENO), EC 4.2.1.11
   D-Glycerate-2-phosphate ⇌ H2O-H2O + Phosphoenolpyruvate  (cytosol)
   Genes: BZO99_RS10775
   Evidence: PMID 23974365, 32194617, 26970054, 29147021, 25527553, 30625152, 29020004

2. Acylphosphatase (ACYP), EC 3.6.1.7
   3-Phospho-D-glyceroyl-phosphate + H2O-H2O → 3-Phospho-D-glycerate + H+ + Phosphate  (cytosol)
   Genes: BZO99_RS06025
   Evidence: PMID 29147021

3. Phosphoglycerate kinase (PGK), EC 2.7.2.3
   3-Phospho-D-glycerate + ATP ⇌ 3-Phospho-D-glyceroyl-phosphate + ADP  (cytosol)
   Genes: BZO99_RS02665
   Evidence: PMID 23974365, 32194617, 26970054, 29147021, 25527553, 30625152, 29020004

4. Glyceraldehyde-3-phosphate dehydrogenase (GAPD), EC 1.2.1.12
   Glyceraldehyde-3-phosphate + Nicotinamide-adenine-dinucleotide + Phosphate ⇌ 3-Phospho-D-glyceroyl-phosphate + H+ + Nicotinamide-adenine-dinucleotide-reduced  (cytosol)
   Genes: BZO99_RS06265 or BZO99_RS09800
   Evidence: PMID 23974365, 32194617, 26970054, 29147021, 25527553, 30625152, 29020004

5. Phosphoglycerate mutase (PGM), EC 5.4.2.1
   D-Glycerate-2-phosphate ⇌ 3-Phospho-D-glycerate  (cytosol)
   Genes: BZO99_RS02190 or BZO99_RS03925 or BZO99_RS00090
   Evidence: PMID 23974365, 32194617, 26970054, 29147021, 25527553, 29020004

6. Fructose-bisphosphatase (FBP), EC 3.1.3.11
   D-Fructose 1,6-bisphosphate + H2O-H2O → D-Fructose-6-phosphate + Phosphate  (cytosol)
   Genes: BZO99_RS02605
   Evidence: PMID 23974365, 29147021, 25527553, 30625152, 29020004

7. Phosphofructokinase (PFK), EC 2.7.1.11
   ATP + D-Fructose-6-phosphate → ADP + D-Fructose 1,6-bisphosphate + H+  (cytosol)
   Genes: BZO99_RS08295
   Evidence: PMID 23974365, 32194617, 26970054, 25527553, 29020004

8. Fructose-bisphosphate aldolase (FBA), EC 4.1.2.13
   D-Fructose 1,6-bisphosphate ⇌ Dihydroxyacetone-phosphate + Glyceraldehyde-3-phosphate  (cytosol)
   Genes: BZO99_RS11540
   Evidence: PMID 23974365, 32194617, 26970054, 25527553

9. Triose-phosphate isomerase (TPI), EC 5.3.1.1
   Dihydroxyacetone-phosphate ⇌ Glyceraldehyde-3-phosphate  (cytosol)
   Genes: BZO99_RS01085
   Evidence: PMID 23974365, 32194617, 26970054, 29147021, 25527553, 30625152, 29020004

10. Glucose-6-phosphate isomerase (PGI), EC 5.3.1.9
   D-Glucose-6-phosphate ⇌ D-Fructose-6-phosphate  (cytosol)
   Genes: BZO99_RS09285
   Evidence: PMID 23974365, 32194617, 26970054, 29147021, 25527553, 30625152, 29020004

11. Glucose-1-phosphatase (G1PP), EC 3.1.3.10
   D-Glucose-1-phosphate + H2O-H2O → D-Glucose + Phosphate  (cytosol)
   Genes: BZO99_RS08595 or BZO99_RS00790
   Evidence: PMID 29020004

12. Hexokinase (D-glucose:ATP) (HEX1), EC 2.7.1.2
   ATP + D-Glucose → ADP + D-Glucose-6-phosphate + H+  (cytosol)
   Genes: BZO99_RS07805
   Evidence: PMID 23974365, 32194617, 26970054, 25527553, 30625152

13. Glucose 6 phosphate isomerase (G6PI), EC 5.1.3.15, 5.3.1.9
   D-Glucose-6-phosphate ⇌ Beta-D-glucose-6-phosphate  (cytosol)
   Genes: BZO99_RS09285
   Evidence: PMID 23974365, 26970054, 29147021, 25527553, 30625152

14. B phosphoglucomutase (PGMT_B), EC 5.4.2.6
   Beta-D-glucose-6-phosphate ⇌ Beta-D-Glucose-1-phosphate  (cytosol)
   Genes: BZO99_RS04520
   Evidence: PMID 23974365, 26970054, 29147021

15. Glucose-6-phosphate phosphatase (G6PP), EC 3.1.3.9, 3.1.3.58
   D-Glucose-6-phosphate + H2O-H2O → D-Glucose + Phosphate  (cytosol)
   Genes: BZO99_RS08805
   Evidence: PMID 30625152, 29020004

16. Pyruvate kinase (PYK), EC 2.7.1.40
   ADP + H+ + Phosphoenolpyruvate → ATP + Pyruvate  (cytosol)
   Genes: BZO99_RS08300
   Evidence: PMID 23974365, 32194617, 26970054, 29147021, 25527553, 30625152, 29020004

17. Pyruvate carboxylase (PC), EC 6.4.1.1
   ATP + Bicarbonate + Pyruvate → ADP + H+ + Oxaloacetate + Phosphate  (cytosol)
   Genes: BZO99_RS10125
   Evidence: PMID 23974365, 25527553, 30625152

18. Pyruvate dehydrogenase (PDH), EC 1.8.1.4, 1.2.1.51, 1.2.4.1, 2.3.1.12
   Coenzyme-A + Nicotinamide-adenine-dinucleotide + Pyruvate → Acetyl-CoA + CO2 + Nicotinamide-adenine-dinucleotide-reduced  (cytosol)
   Genes: BZO99_RS08755 and BZO99_RS08760 and BZO99_RS08750 and BZO99_RS08745
   Evidence: PMID 23974365, 32194617, 26970054, 29147021, 25527553, 30625152

19. Pyruvate kinase (2) (PYK2), EC 2.7.1.40
   H+ + Phosphoenolpyruvate + UDP → Pyruvate + UTP  (cytosol)
   Genes: BZO99_RS08300
   Evidence: PMID 29147021

20. Pyruvate kinase (3) (PYK3), EC 2.7.1.40
   GDP + H+ + Phosphoenolpyruvate → GTP + Pyruvate  (cytosol)
   Genes: BZO99_RS08300
   Evidence: PMID 29147021

21. Pyruvate kinase (4) (PYK4), EC 2.7.1.40
   CDP + H+ + Phosphoenolpyruvate → CTP + Pyruvate  (cytosol)
   Genes: BZO99_RS08300
   Evidence: PMID 29147021

22. Pyruvate kinase (5) (PYK5), EC 2.7.1.40
   H+ + IDP + Phosphoenolpyruvate → ITP + Pyruvate  (cytosol)
   Genes: BZO99_RS08300
   Evidence: PMID 29147021

23. Glycogen phosphorylase (GLCP), EC 2.4.1.1
   Glycogen + Phosphate → D-Glucose-1-phosphate  (cytosol)
   Genes: BZO99_RS10565 and BZO99_RS10560
   Evidence: PMID 23974365, 32194617, 26970054, 29020004

Genes: BZO99_RS06025, BZO99_RS10775, BZO99_RS11540, BZO99_RS02605, BZO99_RS08595, BZO99_RS00790, BZO99_RS09285, BZO99_RS08805, BZO99_RS06265, BZO99_RS09800, BZO99_RS10565, BZO99_RS10560, BZO99_RS07805, BZO99_RS10125, BZO99_RS08755, BZO99_RS08760, BZO99_RS08750, BZO99_RS08745, BZO99_RS08295, BZO99_RS02665, BZO99_RS02190, BZO99_RS03925, BZO99_RS00090, BZO99_RS04520, BZO99_RS08300, BZO99_RS01085